Lactobacillus plantarum strain SF15C (Tjmoutinho/Lactobacillus): Nicotinate and nicotinamide metabolism
Organism: Lactiplantibacillus plantarum
8 reactions and 9 genes.
The model file names no subsystems; reactions are grouped by the subsystem or pathway that their identifiers have in BiGG, VMH, KEGG or MetaCyc, so a group may be only a fragment of its pathway.

- H2O + Nicotinamide -> NH3 + Niacin in the cytosol. Nicotinamide amidohydrolase (EC 3.5.1.19, 3.5.1.4), encoded by 1590_._595_._peg_._2207.
- PPi + Nicotinate ribonucleotide <-> PRPP + Niacin in the cytosol. Nicotinate D-ribonucleotide:diphosphate phosphoribosyltransferase (EC 2.4.2.11), encoded by 1590_._595_._peg_._1743 or 1590_._595_._peg_._2097.
- H+ + PRPP + Quinolinate -> CO2 + PPi + Nicotinate ribonucleotide in the cytosol. Nicotinate-nucleotide:pyrophosphate phosphoribosyltransferase (carboxylating) (EC 2.4.2.19), encoded by 1590_._595_._peg_._2762.
- ATP + Nicotinate ribonucleotide <-> PPi + Deamido-NAD in the cytosol. ATP:nicotinamide-nucleotide adenylyltransferase (EC 2.7.7.1, 2.7.7.18), encoded by 1590_._595_._peg_._1814 or 1590_._595_._peg_._1814.
- ATP + NH3 + Deamido-NAD -> NAD + PPi + AMP + 2 H+ in the cytosol. deamido-NAD+:ammonia ligase (AMP-forming) (EC 6.3.1.5, 6.3.5.1), encoded by 1590_._595_._peg_._1742.
- ATP + N-Ribosylnicotinamide <-> ADP + H+ + Nicotinamide ribonucleotide in the cytosol. ATP:N-ribosylnicotinamide 5'-phosphotransferase (EC 2.7.1.22), encoded by 1590_._595_._peg_._466 or 1590_._595_._peg_._793.
- ATP + Nicotinamide ribonucleotide <-> NAD + PPi in the cytosol. ATP:nicotinamide-nucleotide adenylyltransferase (EC 2.7.7.1, 2.7.7.18), encoded by 1590_._595_._peg_._1814.
- ATP + NAD <-> NADP + ADP + H+ in the cytosol. ATP:NAD+ 2'-phosphotransferase (EC 2.7.1.23), encoded by 1590_._595_._peg_._2847.

Genes: 1590_._595_._peg_._2762, 1590_._595_._peg_._2207, 1590_._595_._peg_._1814, 1590_._595_._peg_._1743, 1590_._595_._peg_._2097, 1590_._595_._peg_._466, 1590_._595_._peg_._793, 1590_._595_._peg_._2847, 1590_._595_._peg_._1742